Diaphorobacter-nitroreducens (paromita98/RECONSTRUCTION-OF-GENOME-SCALE-METABOLIC-MODEL): ubiquinol-8 biosynthesis (prokaryotic)
Organism: Diaphorobacter nitroreducens
12 reactions and 3 genes.

1. rxn03391, EC 2.1.1.201
   S-Adenosyl-L-methionine + 2-Hexaprenyl-6-methoxy-1,4-benzoquinone => H+ + S-Adenosyl-homocysteine + 2-Hexaprenyl-3-methyl-6-methoxy-1,4-benzoquinone  (cytosol)
   Genes: NZ_CP016278_1_2344291_2343566

2. S-adenosyl-L-methionine:3-(all-trans-octaprenyl)benzene-1,2-diol 2-O-methyltransferase, EC 2.1.1.222
   S-Adenosyl-L-methionine + 2-Octaprenyl-6-hydroxyphenol <=> H+ + S-Adenosyl-homocysteine + 2-Octaprenyl-6-methoxyphenol  (cytosol)
   Genes: NZ_CP016278_1_1543061_1542366

3. S-adenosyl-L-methionine:2-nonaprenyl-3-methyl-5-hydroxy-6-methoxy-1,4-benzoquinone 3-O-methyltransferase, EC 2.1.1.64
   S-Adenosyl-L-methionine + 3-Demethylubiquinone-9 <=> S-Adenosyl-homocysteine + Ubiquinone-9  (cytosol)
   Genes: NZ_CP016278_1_1543061_1542366

4. 5-demethylubiquinone-8 methyltransferase, EC 2.1.1.64
   S-Adenosyl-L-methionine + 2-Octaprenyl-3-methyl-5-hydroxy-6-methoxy-1,4-benzoquinol <=> H+ + S-Adenosyl-homocysteine + Ubiquinol-8  (cytosol)
   Genes: NZ_CP016278_1_1543061_1542366

5. 3-demethylubiquinone-9 3-o-methyltransferase, EC 2.1.1.64
   S-Adenosyl-L-methionine + 2-Octaprenyl-3-methyl-5-hydroxy-6-methoxy-1,4-benzoquinone <=> H+ + S-Adenosyl-homocysteine + Ubiquinone-8  (cytosol)
   Genes: NZ_CP016278_1_1543061_1542366

6. S-adenosyl-L-methionine:3-polyprenylcatechol 1-O-methyltransferase, EC 2.1.1.222
   S-Adenosyl-L-methionine + 3-Polyprenylcatechol <=> H+ + S-Adenosyl-homocysteine + 2-Polyprenyl-6-methoxyphenol  (cytosol)
   Genes: NZ_CP016278_1_1543061_1542366

7. R08781, EC 2.1.1.64
   S-Adenosyl-L-methionine + 2-Polyprenyl-3-methyl-5-hydroxy-6-methoxy-1,4-benzoquinone <=> H+ + S-Adenosyl-homocysteine + Q  (cytosol)
   Genes: NZ_CP016278_1_1543061_1542366

8. rxn03397_c0, EC 2.1.1.201
   S-Adenosyl-L-methionine + 2-Octaprenyl-6-methoxy-1,4-benzoquinone => H+ + S-Adenosyl-homocysteine + 2-Octaprenyl-3-methyl-6-methoxy-1,4-benzoquinone  (cytosol)
   Genes: NZ_CP016278_1_2344291_2343566

9. rxn03894, EC 2.5.1.39
   4-Hydroxybenzoate + all-trans-Hexaprenyl diphosphate => PPi + H+ + 3-Hexaprenyl-4-hydroxybenzoate  (cytosol)
   Genes: NZ_CP016278_1_2859521_2858607

10. solanesyl-diphosphate:4-hydroxybenzoate nonaprenyltransferase, EC 2.5.1.39
   4-Hydroxybenzoate + Solanesyl diphosphate => PPi + H+ + Nonaprenyl-4-hydroxybenzoate  (cytosol)
   Genes: NZ_CP016278_1_2859521_2858607

11. 2-Octaprenyl-6-methoxy-benzoquinol methylase, EC 2.1.1.201
   S-Adenosyl-L-methionine + 2-Octaprenyl-6-methoxy-1,4-benzoquinol => H+ + S-Adenosyl-homocysteine + 2-Octaprenyl3-methyl-6-methoxy- 1,4-benzoquinol  (cytosol)
   Genes: NZ_CP016278_1_2344291_2343566

12. R08774, EC 2.1.1.201
   S-Adenosyl-L-methionine + 2-Polyprenyl-6-methoxy-1,4-benzoquinone => H+ + S-Adenosyl-homocysteine + 2-Polyprenyl-3-methyl-6-methoxy-1,4-benzoquinone  (cytosol)
   Genes: NZ_CP016278_1_2344291_2343566